Butanoate metabolism in an organism or community that the file does not name
Subsystem of Psychrobacter_sp_S23_bc19_testmultiplegenomes (TheMEMOLab/SalmonMicrobialGenomeAtlas_SMGA), a genome-scale metabolic model of an organism or community that the file does not name. It holds 9 reactions and 17 genes.

- (S)-3-hydroxybutanoyl-CoA(4-) ⇌ (R)-3-hydroxybutanoyl-CoA(4-) in the cytosol. (S)-3-Hydroxybutanoyl-coa[c] 3-epimerase, encoded by Psychrobacter_sp._S23_bc19__testmultiplegenomes.RAST.CDS.76 or Psychrobacter_sp._S23_bc19__testmultiplegenomes.RAST.CDS.2028.
- Butanoyl-CoA + FAD ⇌ crotonoyl-CoA(4-) + FADH2 in the cytosol. acyl-CoA dehydrogenase (butanoyl-CoA) (EC 1.3.3.6, 1.3.8.1, 1.3.8.7), encoded by (Psychrobacter_sp._S23_bc19__testmultiplegenomes.RAST.CDS.205 or Psychrobacter_sp._S23_bc19__testmultiplegenomes.RAST.CDS.2662 or Psychrobacter_sp._S23_bc19__testmultiplegenomes.RAST.CDS.1092 or Psychrobacter_sp._S23_bc19__testmultiplegenomes.RAST.CDS.1654 or Psychrobacter_sp._S23_bc19__testmultiplegenomes.RAST.CDS.2025) or Psychrobacter_sp._S23_bc19__testmultiplegenomes.RAST.CDS.1468.
- (R)-3-hydroxybutyrate + NAD+ ⇌ Acetoacetate + H+ + NADH in the cytosol. (R)-3-Hydroxybutanoate:NAD+ oxidoreductase (EC 1.1.1.30), encoded by Psychrobacter_sp._S23_bc19__testmultiplegenomes.RAST.CDS.1828.
- R R 2 3 Butanediol + NAD+ ⇌ (R)-Acetoin + H+ + NADH in the cytosol. R R butanediol dehydrogenase (EC 1.1.1.4), encoded by Psychrobacter_sp._S23_bc19__testmultiplegenomes.RAST.CDS.1964 or Psychrobacter_sp._S23_bc19__testmultiplegenomes.RAST.CDS.1295 or Psychrobacter_sp._S23_bc19__testmultiplegenomes.RAST.CDS.1965.
- FAD + glutaryl-CoA(5-) + H+ → crotonoyl-CoA(4-) + CO2 + FADH2 in the cytosol. glutaryl-CoA dehydrogenase, encoded by (Psychrobacter_sp._S23_bc19__testmultiplegenomes.RAST.CDS.205 or Psychrobacter_sp._S23_bc19__testmultiplegenomes.RAST.CDS.2662 or Psychrobacter_sp._S23_bc19__testmultiplegenomes.RAST.CDS.1092 or Psychrobacter_sp._S23_bc19__testmultiplegenomes.RAST.CDS.1654 or Psychrobacter_sp._S23_bc19__testmultiplegenomes.RAST.CDS.2025) or Psychrobacter_sp._S23_bc19__testmultiplegenomes.RAST.CDS.839.
- Hydroxymethylglutaryl-CoA → Acetoacetate + Acetyl-CoA in the cytosol. Hydroxymethylglutaryl-CoA lyase (EC 4.1.3.4), encoded by Psychrobacter_sp._S23_bc19__testmultiplegenomes.RAST.CDS.2414.
- (S,S)-2,3-Butanediol + NAD+ ⇌ (S)-Acetoin + H+ + NADH in the cytosol. (S,S)-Butane-2,3-diol:NAD+ oxidoreductase, encoded by Psychrobacter_sp._S23_bc19__testmultiplegenomes.RAST.CDS.1295 or Psychrobacter_sp._S23_bc19__testmultiplegenomes.RAST.CDS.1965 or Psychrobacter_sp._S23_bc19__testmultiplegenomes.RAST.CDS.1964.
- H2O + NAD+ + Succinic semialdehyde ⇌ 2 H+ + NADH + Succinate in the cytosol. succinate-semialdehyde dehydrogenase (NAD), reversible, encoded by Psychrobacter_sp._S23_bc19__testmultiplegenomes.RAST.CDS.844 or Psychrobacter_sp._S23_bc19__testmultiplegenomes.RAST.CDS.517.
- H2O + NADP+ + Succinic semialdehyde ⇌ 2 H+ + NADPH + Succinate in the cytosol. succinate-semialdehyde dehydrogenase (NADP), reversible, encoded by Psychrobacter_sp._S23_bc19__testmultiplegenomes.RAST.CDS.842.